GCA_000026225.1 (dienerlab/2026_strain_course): protocatechuate degradation II (ortho-cleavage pathway)
Organism: an organism or community that the file does not name
5 reactions and 3 genes.

1. Protocatechuate:oxygen 3,4-oxidoreductase (decyclizing) (rxn01192_c0), EC 1.13.11.3
   O2 + Protocatechuate -> 2 H+ + 3-Carboxy-cis,cis-muconate  (cytosol)
   Genes: CU928158_2_1411

2. 2-Carboxy-2,5-dihydro-5-oxofuran-2-acetate lyase (decyclizing) (rxn02369_c0), EC 5.5.1.2
   4-Carboxymuconolactone <-> H+ + 3-Carboxy-cis,cis-muconate  (cytosol)
   Genes: CU928158_2_1538

3. 4-Carboxymethylbut-3-en-4-olide enol-lactonohydrolase (rxn02144_c0), EC 3.1.1.24
   H2O + 3-oxoadipate-enol-lactone -> H+ + 3-Oxoadipate  (cytosol)
   Genes: CU928158_2_1537

4. Gallate:oxygen 3,4-oxidoreductase (decyclizing) (rxn02532_c0), EC 1.13.11.3
   O2 + Gallate -> H2O + H+ + 2-Pyrone-4,6-dicarboxylate  (cytosol)

5. R09226 (rxn16088_c0), EC 3.1.1.24
   H2O + 4-Methyl-3-oxoadipate-enol-lactone -> H+ + 4-Methyl-3-oxoadipate  (cytosol)
   Genes: CU928158_2_1537